One subsystem of 59750.5 (emmamglass/ProbioticsAndWomensHealth), a genome-scale metabolic model of Mycolicibacterium wolinskyi: 23 reactions and 42 genes.
The model file names no subsystems; reactions are grouped by the subsystem or pathway that their identifiers have in BiGG, VMH, KEGG or MetaCyc, so a group may be only a fragment of its pathway.
Gene identifiers with a prefix, such as myv:G155_04235, appear to be sequence matches in KEGG and can belong to other species.

1. D-Glucitol:NAD+ 2-oxidoreductase, EC 1.1.1.124, 1.1.1.138, 1.1.1.14
   NAD + Sorbitol <=> NADH + H+ + D-Fructose  (cytosol)
   Genes: myv:G155_04235 or pnp:IJ22_49190 or ypa:YPA_1997 or myv:G155_12060 or mgo:AFA91_24330 or mgo:AFA91_01870 or mdx:BTO20_15685 or mgo:AFA91_26885 or mgo:AFA91_21860

2. ATP:D-fructose 6-phosphotransferase, EC 2.7.1.1, 2.7.1.4
   D-Fructose + ATP <=> 6-O-phosphonato-beta-D-fructofuranose + ADP + H+  (cytosol)
   Genes: mgo:AFA91_12780 or micg:GJV80_01630

3. Diphosphate:Beta-D-Fructose-6-Phosphate 1-Phosphotransferase, EC 2.7.1.90
   PPi + 6-O-phosphonato-beta-D-fructofuranose <=> 1,6-di-O-phosphonato-beta-D-fructofuranose + Phosphate + H+  (cytosol)
   Genes: myv:G155_11355

4. D-mannose-6-phosphate aldose-ketose-isomerase, EC 5.3.1.8
   D-mannose-6-phosphate <=> 6-O-phosphonato-beta-D-fructofuranose  (cytosol)
   Genes: mgo:AFA91_29730 or psuu:Psuf_023610

5. D-Mannitol:NAD+ 2-oxidoreductase, EC 1.1.1.11, 1.1.1.124, 1.1.1.138
   D-Mannitol + NAD <=> NADH + H+ + D-Fructose  (cytosol)
   Genes: mgo:AFA91_12785

6. Protein-N(pai)-phosphohistidine:sugar N(pai)-phosphotransferase, EC 2.7.1.69
   D-Fructose + Protein N-pros-phosphohistidine <=> D-fructose-1-phosphate + Protein histidine  (cytosol)
   Genes: myv:G155_00330

7. Fructose-1-Phosphate Kinase, EC 2.7.1.56
   D-fructose-1-phosphate + ATP <=> ADP + H+ + D-fructose-1,6-bisphosphate  (cytosol)
   Genes: mgo:AFA91_07330

8. D-Fructose 1-phosphate D-glyceraldehyde-3-phosphate-lyase, EC 4.1.2.13
   D-fructose-1-phosphate <=> Glycerone-phosphate + D-Glyceraldehyde  (cytosol)
   Genes: myv:G155_03790 or mgo:AFA91_26890 or mgo:AFA91_22270 or fgi:OP10G_2980

9. L-Fuculose-1-Phosphate Lactaldehyde-Lyase, EC 4.1.2.17
   L-Fuculose1-phosphate <=> L-Lactaldehyde + Glycerone-phosphate  (cytosol)
   Genes: dml:Dmul_18710 or mgo:AFA91_01875 or mdx:BTO20_33460

10. ATP:D-glyceraldehyde 3-phosphotransferase, EC 2.7.1.28
   ATP + D-Glyceraldehyde <=> ADP + H+ + Glyceraldehyde3-phosphate  (cytosol)
   Genes: smd:Smed_4228

11. Protein-N(pai)-phosphohistidine:sugar N(pai)-phosphotransferase, EC 2.7.1.69
   beta-D-Mannose + Protein N-pros-phosphohistidine <=> D-mannose-6-phosphate + Protein histidine  (cytosol)
   Genes: lzh:D1B17_12095

12. D-Mannose 6-phosphate 1,6-phosphomutase, EC 5.4.2.8
   D-Mannose1-phosphate <=> D-mannose-6-phosphate  (cytosol)
   Genes: mgo:AFA91_30445 or mft:XA26_18710

13. Protein-N(pai)-phosphohistidine:sugar N(pai)-phosphotransferase, EC 2.7.1.69
   D-Mannitol + Protein N-pros-phosphohistidine <=> 1-O-phosphonato-D-mannitol + Protein histidine  (cytosol)
   Genes: dat:HRM2_08670

14. beta-D-Fructan fructohydrolase, EC 3.2.1.80
   Levan + H2O <=> D-Fructose  (cytosol)
   Genes: marf:CJ739_2575

15. L-fucose:NAD+ 1-oxidoreductase, EC 1.1.1.122
   L-Fucose + NAD <=> L-Fucono-1,5-lactone + NADH + H+  (cytosol)
   Genes: mdx:BTO20_27770

16. L-Rhamnonate hydro-lyase, EC 4.2.1.90
   L-Rhamnonate => 2-Dehydro-3-deoxy-L-rhamnonate + H2O  (cytosol)
   Genes: cohn:KCTCHS21_13100

17. D-sorbitol-6-phosphate:NAD 2-oxidoreductase, EC 1.1.1.140
   D-mannitol-1-phosphate + NAD <=> NADH + H+ + D-fructose-6-phosphate  (cytosol)
   Genes: alus:STSP2_02437

18. L-Rhamnose ketol-isomerase, EC 5.3.1.14
   alpha-L-Rhamnose <=> L-Rhamnulose  (cytosol)
   Genes: msm:MSMEG_0589

19. ATP:L-rhamnulose 1-phosphotransferase, EC 2.7.1.5
   ATP + L-Rhamnulose <=> L-Rhamnulose 1-phosphate + ADP + H+  (cytosol)
   Genes: mgo:AFA91_02660

20. D-Allose-6-Phosphate Aldose-Ketose-Isomerase, EC 5.3.1.-
   D-Allose 6-phosphate <=> Allulose 6-phosphate  (cytosol)
   Genes: mgo:AFA91_26620 or mgo:AFA91_23520 or myv:G155_19775

21. Mannose-1-Phosphate Guanylyltransferase, EC 2.7.7.13
   GTP + D-Mannose1-phosphate => PPi + GDP-mannose  (cytosol)
   Genes: mdx:BTO20_26045

22. GDP-D-mannose 4,6-dehydratase, EC 4.2.1.47
   GDP-mannose => GDP-4-dehydro-D-rhamnose + H2O  (cytosol)
   Genes: rhod:AOT96_17045

23. GDP-L-fucose synthase, EC 1.1.1.271
   NADPH + H+ + GDP-4-dehydro-D-rhamnose <=> GDP-L-fucose + NADP  (cytosol)
   Genes: mfj:MFLOJ_10670 or mrh:MycrhN_4912

Subsystem: Fructose and mannose metabolism